One subsystem of Thermotoga_maritima_MSB8_SEED_model (yw595/SEED), a genome-scale metabolic model of Thermotoga maritima MSB8: 3 reactions and 2 genes.

- H2O + Salicin-6P ⇌ beta-D-Glucose 6-phosphate + Saligenin in the cytosol. Salicin 6-phosphate glucohydrolase (EC 3.2.1.86), encoded by peg.1270.
- H2O + Arbutin-6P ⇌ Quinol + beta-D-Glucose 6-phosphate in the cytosol. Arbutin 6-phosphate glucohydrolase (EC 3.2.1.86), encoded by peg.1270.
- H2O + CELB ⇌ 2 beta-D-Glucose in the cytosol. beta-D-Glucoside glucohydrolase (EC 3.2.1.21), encoded by peg.25.

Genes: peg.1270, peg.25

Subsystem: Beta-Glucoside Metabolism